One subsystem of 1572656.0 (lanl/friendlyNets), a genome-scale metabolic model of Ruminococcaceae bacterium CPB6: 8 reactions and 6 genes.
The model file names no subsystems; reactions are grouped by the subsystem or pathway that their identifiers have in BiGG, VMH, KEGG or MetaCyc, so a group may be only a fragment of its pathway.

1. ATP:4-amino-5-hydroxymethyl-2-methylpyrimidine 5-phosphotransferase, EC 2.7.1.49
   Toxopyrimidine + ATP => 4-Amino-5-phosphomethyl-2-methylpyrimidine + ADP + H+  (cytosol)
   Genes: WP_086035091.1

2. ATP:4-amino-2-methyl-5-phosphomethylpyrimidine phosphotransferase, EC 2.7.4.7
   ATP + H+ + 4-Amino-5-phosphomethyl-2-methylpyrimidine => ADP + 4-Amino-2-methyl-5-diphosphomethylpyrimidine  (cytosol)
   Genes: WP_086035091.1

3. 2-methyl-4-amino-5-hydroxymethylpyrimidine-diphosphate:4-methyl-5-(2-phosphoethyl)-thiazole 2-methyl-4-aminopyridine-5-methenyltransferase, EC 2.5.1.3
   4-Methyl-5--2-phosphoethyl-thiazole + 4-Amino-2-methyl-5-diphosphomethylpyrimidine => Thiamine phosphate + PPi  (cytosol)
   Genes: WP_086036471.1

4. thiamine-phosphate diphosphorylase, EC 2.5.1.3
   2-(2-Carboxy-4-methylthiazol-5-yl)ethyl phosphate + 2 H+ + 4-Amino-2-methyl-5-diphosphomethylpyrimidine => CO2 + PPi + Thiamine phosphate  (cytosol)
   Genes: WP_086036471.1

5. thiC (gene name), EC 4.1.99.17
   S-Adenosyl-L-methionine + AIR <=> CO + 5'-Deoxyadenosine + Formate + L-Methionine + H+ + 4-Amino-5-phosphomethyl-2-methylpyrimidine  (cytosol)
   Genes: WP_086036468.1

6. ATP:thiamine diphosphotransferase, EC 2.7.6.2
   Thiamin + ATP => TPP + AMP + H+  (cytosol)
   Genes: WP_086035677.1

7. 1-Deoxy-D-xylulose-5-phosphate pyruvate-lyase (carboxylating), EC 2.2.1.7
   Pyruvate + H+ + Glyceraldehyde3-phosphate => CO2 + 1-deoxy-D-xylulose5-phosphate  (cytosol)
   Genes: WP_086035889.1

8. ATP:4-methyl-5-(2-hydroxyethyl)-thiazole 2-phosphotransferase, EC 2.7.1.50
   4-Methyl-5--2-hydroxyethyl-thiazole + ATP => ADP + H+ + 4-Methyl-5--2-phosphoethyl-thiazole  (cytosol)
   Genes: WP_086036472.1

Genes: WP_086036471.1, WP_086035091.1, WP_086035677.1, WP_086035889.1, WP_086036472.1, WP_086036468.1

Subsystem: Thiamine metabolism